Ligilactobacillus_salivarius_MAG_02_testmultiplegenomes (TheMEMOLab/SalmonMicrobialGenomeAtlas_SMGA): CoA synthesis
Organism: Ligilactobacillus salivarius
9 reactions and 7 genes.

1. acyl-carrier protein synthase (ACPS1), EC 2.7.8.7
   apoprotein + CoA -> acyl carrier protein + H+ + adenosine 3,5-bismonophosphate(4-)  (cytosol)
   Genes: Ligilactobacillus_salivarius_MAG_02__testmultiplegenomes.RAST.CDS.1172

2. 2 dehydropantoate 2 reductase (DPRr)
   2-Dehydropantoate + H+ + NADPH <-> NADP+ + (R)-Pantoate  (cytosol)
   Genes: Ligilactobacillus_salivarius_MAG_02__testmultiplegenomes.RAST.CDS.718

3. Pantothenate Kinase (PNTK), EC 2.7.1.33
   ATP + (R)-Pantothenate -> D-4-Phosphopantothenate + ADP + H+  (cytosol)
   Genes: Ligilactobacillus_salivarius_MAG_02__testmultiplegenomes.RAST.CDS.92 or Ligilactobacillus_salivarius_MAG_02__testmultiplegenomes.RAST.CDS.101

4. Phosphopantothenate-Cysteine Ligase (PPNCL3), EC 6.3.2, 6.3.2.5
   D-4-Phosphopantothenate + ATP + L-cysteine -> N-((R)-4-Phosphopantothenoyl)-L-cysteine + AMP + H+ + Diphosphate  (cytosol)
   Genes: Ligilactobacillus_salivarius_MAG_02__testmultiplegenomes.RAST.CDS.1857

5. Phosphopantothenoylcysteine Decarboxylase (PPCDC), EC 4.1.1.36
   N-((R)-4-Phosphopantothenoyl)-L-cysteine + H+ -> CO2 + Pantetheine 4-phosphate  (cytosol)
   Genes: Ligilactobacillus_salivarius_MAG_02__testmultiplegenomes.RAST.CDS.1857

6. Phosphopantetheine Adenylyltransferase (Ec 2.7.7.3) (PTPAT)
   ATP + H+ + Pantetheine 4-phosphate -> Dephospho-CoA + Diphosphate  (cytosol)
   Genes: Ligilactobacillus_salivarius_MAG_02__testmultiplegenomes.RAST.CDS.393

7. Dephospho Coenzyme A Kinase (DPCOAK), EC 2.7.1.24
   ATP + Dephospho-CoA -> ADP + CoA + H+  (cytosol)
   Genes: Ligilactobacillus_salivarius_MAG_02__testmultiplegenomes.RAST.CDS.928

8. ATP:Pantothenate 4-Phosphotransferase (r0578)
   ATP + pantetheine <-> ADP + H+ + Pantetheine 4-phosphate  (cytosol)
   Genes: Ligilactobacillus_salivarius_MAG_02__testmultiplegenomes.RAST.CDS.101 or Ligilactobacillus_salivarius_MAG_02__testmultiplegenomes.RAST.CDS.92

9. (R)-4-Phosphopantothenate:L-Cysteine Ligase Ec:6.3.2.5 (r0671)
   D-4-Phosphopantothenate + CTP + L-cysteine -> N-((R)-4-Phosphopantothenoyl)-L-cysteine + CMP + H+ + Diphosphate  (cytosol)
   Genes: Ligilactobacillus_salivarius_MAG_02__testmultiplegenomes.RAST.CDS.1857